1504822.0 (lanl/friendlyNets): Cysteine and methionine metabolism
Organism: bacterium OL-1
15 reactions and 11 genes.
The model file names no subsystems; reactions are grouped by the subsystem or pathway that their identifiers have in BiGG, VMH, KEGG or MetaCyc, so a group may be only a fragment of its pathway.

reaction | equation | compartment | EC | gene rule | PMID
acetyl-CoA:L-serine O-acetyltransferase | Acetyl-CoA + L-Serine -> CoA + O-Acetyl-L-serine | cytosol | 2.3.1.30 | MDA1353332.1 | -
O3-acetyl-L-serine:hydrogen-sulfide 2-amino-2-carboxyethyltransferase | H2S + O-Acetyl-L-serine -> Acetate + L-Cysteine | cytosol | 2.5.1.47, 2.5.1.65 | MDA1353563.1 | -
L-Cysteine:2-oxoglutarate aminotransferase | 2-Oxoglutarate + L-Cysteine <-> Mercaptopyruvate + L-Glutamate | cytosol | 2.6.1.1, 2.6.1.3 | MDA1353164.1 or MDA1353337.1 | -
O-Succinyl-L-homoserine succinate-lyase (adding cysteine) | L-Cysteine + O-Succinyl-L-homoserine <-> (2R)-2-azaniumyl-4-{[(2R)-2-azaniumyl-2-carboxylatoethyl]sulfanyl}butanoate + Succinate + H+ | cytosol | 2.5.1.48, 4.2.99.9 | MDA1353562.1 | -
RXN-721 | L-Cysteine + O-Acetyl-L-homoserine -> Acetate + H+ + (2R)-2-azaniumyl-4-{[(2R)-2-azaniumyl-2-carboxylatoethyl]sulfanyl}butanoate | cytosol | - | - | -
O4-succinyl-L-homoserine:hydrogen sulfide S-(3-amino-3-carboxypropyl)transferase | O-Succinyl-L-homoserine + H2S -> Succinate + Homocysteine | cytosol | 2.5.1.-, 2.5.1.48 | MDA1353562.1 | -
5-Methyltetrahydropteroyltri-L-glutamate:L-homocysteine S-methyltransferase | Homocysteine + 5-Methyltetrahydropteroyltri-L-glutamate <-> L-Methionine + Tetrahydropteroyltri-L-glutamate | cytosol | 2.1.1.14 | MDA1353804.1 | -
ATP:L-methionine S-adenosyltransferase | H2O + ATP + L-Methionine -> Phosphate + PPi + S-Adenosyl-L-methionine + H+ | cytosol | 2.5.1.6 | MDA1353109.1 | -
S-adenosyl-L-methionine carboxy-lyase [(5-deoxy-5-adenosyl)(3-aminopropyl)methylsulfonium-forming] | S-Adenosyl-L-methionine + H+ -> S-Adenosylmethioninamine + CO2 | cytosol | 4.1.1.50 | MDA1353768.1 | -
L-methionine:oxidized-thioredoxin S-oxidoreductase | H2O + L-Methionine + trdox <-> L-Methionine S-oxide + trdrd | cytosol | 1.8.4.13, 1.8.4.14 | MDA1354118.1 | -
O-acetyl-L-homoserine acetate-lyase (L-homocysteine forming) | O-Acetyl-L-homoserine + H2S2O3 + trdrd -> Acetate + H+ + Sulfite + Homocysteine + trdox | cytosol | - | MDA1353562.1 | -
S-Adenosyl-L-homocysteine hydrolase | H2O + S-Adenosyl-homocysteine <-> Adenosine + Homocysteine | cytosol | 3.3.1.1 | MDA1353339.1 | -
5-Methyltetrahydrofolate:L-homocysteine S-methyltransferase | Homocysteine + 5-Methyltetrahydrofolate -> L-Methionine + Tetrahydrofolate | cytosol | 2.1.1.13 | - | -
Acetyl-CoA:L-homoserine O-acetyltransferase | Acetyl-CoA + L-Homoserine -> CoA + O-Acetyl-L-homoserine | cytosol | 2.3.1.31 | MDA1354322.1 | -
O-acetyl-L-homoserine:hydrogen sulfide S-(3-amino-3-carboxypropyl)transferase | H2S + O-Acetyl-L-homoserine -> Acetate + Homocysteine | cytosol | 2.5.1.49, 4.2.99.10 | MDA1353562.1 | -

Genes: MDA1353332.1, MDA1353563.1, MDA1353562.1, MDA1353804.1, MDA1353109.1, MDA1353164.1, MDA1353337.1, MDA1354118.1, MDA1354322.1, MDA1353339.1, MDA1353768.1